Central Metabolism in Roseburia faecis 2789STDY5608863
Subsystem of EMBL GEMs Roseburia faecis 2789STDY5608863, a genome-scale metabolic model of Roseburia faecis 2789STDY5608863. It holds 4 reactions and 3 genes.
The model file names no subsystems; reactions are grouped by the subsystem or pathway that their identifiers have in BiGG, VMH, KEGG or MetaCyc, so a group may be only a fragment of its pathway.

- Butanoyl-CoA ⇌ Isobutyryl-CoA in the cytosol. Isobutyryl-CoA mutase (EC 5.4.99.13), no gene assigned.
- Myo-Inositol + NAD+ → H+ + NADH + 2-Inosose in the cytosol. Inositol 2-dehydrogenase (EC 1.1.1.18), encoded by WP_055260959.1.
- Acetoacetate + Succinyl-CoA → Acetoacetyl-CoA + Succinate in the cytosol. 3-oxoacid CoA-transferase (Succinyl-CoA: acetoacetate) (EC 2.8.3.5), encoded by WP_055264027.1.
- ATP + Phosphate + Pyruvate → AMP + H+ + Phosphoenolpyruvate + Diphosphate in the cytosol. Pyruvate,phosphate dikinase. (EC 2.7.9.1), encoded by WP_055262810.1.